Pathway: beta-Alanine metabolism - Aureimonas sp. OT7
KEGG pathway aala00410
Organism: Aureimonas sp. OT7 (Prokaryotes > Bacteria > Alphaproteobacteria > Aureimonas)
The steps and any description are KEGG's general ones. This genome's genes are matched to them by orthology.
Class: Metabolism > Metabolism of other amino acids

Pyrimidine degradation, uracil => beta-alanine, thymine => 3-aminoisobutanoate (module M00046, complete in this genome)
(1) Uracil <=> 5,6-Dihydrouracil. 5,6-Dihydrouracil + NAD+ <=> Uracil + NADH + H+ (R00977, EC 1.3.1.1). Catalysed by dihydropyrimidine dehydrogenase (NAD+) subunit PreT: IGS74_07555; dihydropyrimidine dehydrogenase (NAD+) subunit PreA: preA (IGS74_07560).
(2) 5,6-Dihydrouracil <=> 3-Ureidopropionate. 5,6-Dihydrouracil + H2O <=> 3-Ureidopropionate (R02269, EC 3.5.2.2). Catalysed by dihydropyrimidinase: hydA (IGS74_03180), IGS74_06645, IGS74_06650, hydA (IGS74_07575).
(3) 3-Ureidopropionate <=> beta-Alanine. 3-Ureidopropionate + H2O <=> beta-Alanine + CO2 + Ammonia (R00905, EC 3.5.1.6). Catalysed by beta-ureidopropionase / N-carbamoyl-L-amino-acid hydrolase: IGS74_07570, IGS74_09030, IGS74_12250, IGS74_13920.
(4) New starting compound: Thymine => (R)-5,6-Dihydrothymine. (R)-5,6-Dihydrothymine + NAD+ <=> Thymine + NADH + H+ (R11026, EC 1.3.1.1). Catalysed by dihydropyrimidine dehydrogenase (NAD+) subunit PreT: IGS74_07555; dihydropyrimidine dehydrogenase (NAD+) subunit PreA: preA.
(5) (R)-5,6-Dihydrothymine => (R)-3-Ureidoisobutyrate. (R)-5,6-Dihydrothymine + H2O <=> (R)-3-Ureidoisobutyrate (R03055, EC 3.5.2.2). Catalysed by dihydropyrimidinase: hydA, IGS74_06645, IGS74_06650.
(6) (R)-3-Ureidoisobutyrate => (R)-3-Amino-2-methylpropanoate. (R)-3-Ureidoisobutyrate + H2O <=> (R)-3-Amino-2-methylpropanoate + CO2 + Ammonia (R04666, EC 3.5.1.6). Catalysed by beta-ureidopropionase / N-carbamoyl-L-amino-acid hydrolase: IGS74_07570, IGS74_09030, IGS74_12250, IGS74_13920.

Further reactions
Propenoyl-CoA <=> 3-Hydroxypropionyl-CoA. 3-Hydroxypropionyl-CoA <=> Propenoyl-CoA + H2O (R03045, EC 4.2.1.17). Catalysed by 3-hydroxyacyl-CoA dehydrogenase / enoyl-CoA hydratase / 3-hydroxybutyryl-CoA epimerase: IGS74_08345, IGS74_16695.
3-Oxopropanoate => Acetyl-CoA. 3-Oxopropanoate + CoA + NAD+ <=> Acetyl-CoA + CO2 + NADH + H+ (R00705, EC 1.2.1.18, 1.2.1.27). Catalysed by malonate-semialdehyde dehydrogenase (acetylating) / methylmalonate-semialdehyde dehydrogenase: IGS74_15380.
3-Oxopropanoate => Acetyl-CoA. 3-Oxopropanoate + CoA + NADP+ <=> Acetyl-CoA + CO2 + NADPH + H+ (R00706, EC 1.2.1.18). Catalysed by malonate-semialdehyde dehydrogenase (acetylating) / methylmalonate-semialdehyde dehydrogenase: IGS74_15380.
3-Oxopropanoate <=> beta-Alanine. L-Alanine + 3-Oxopropanoate <=> Pyruvate + beta-Alanine (R00907, EC 2.6.1.18). Catalysed by beta-alanine--pyruvate transaminase: IGS74_12850.
beta-Alanine => Pantothenate. ATP + (R)-Pantoate + beta-Alanine <=> AMP + Diphosphate + Pantothenate (R02473, EC 6.3.2.1). Catalysed by pantoate--beta-alanine ligase: IGS74_01215.
3-Aminopropanal => beta-Alanine. 3-Aminopropanal + NAD+ + H2O <=> beta-Alanine + NADH + H+ (R00904, EC 1.2.1.3). Catalysed by aldehyde dehydrogenase (NAD+): IGS74_12890.
4-Aminobutyraldehyde => 4-Aminobutanoate. 4-Aminobutyraldehyde + NAD+ + H2O <=> 4-Aminobutanoate + NADH + H+ (R02549, EC 1.2.1.3). Catalysed by aldehyde dehydrogenase (NAD+): IGS74_12890.

Modules complete in this genome
Pyrimidine degradation, uracil => beta-alanine, thymine => 3-aminoisobutanoate (M00046)
